Alcanivorax-pacificus (paromita98/RECONSTRUCTION-OF-GENOME-SCALE-METABOLIC-MODEL): 3,8-divinyl-chlorophyllide a biosynthesis II (anaerobic)
Organism: Isoalcanivorax pacificus
3 reactions and 2 genes.

- 4 H+ + UroporphyrinogenIII => 4 CO2 + CoproporphyrinogenIII in the cytosol. Uroporphyrinogen-III carboxy-lyase (EC 4.1.1.37), encoded by NZ_CP004387_1_363109_364149. KEGG R03197; MetaNetX MNXR105140.
- 2 S-Adenosyl-L-methionine + CoproporphyrinogenIII => 2 CO2 + 2 L-Methionine + ProtoporphyrinogenIX + 2 5'-Deoxyadenosine in the cytosol. coproporphyrinogen-III:S-adenosyl-L-methionine oxidoreductase(decarboxylating) (EC 1.3.98.3), encoded by NZ_CP004387_1_2058382_2057432. KEGG R06895; MetaNetX MNXR96881.
- 4 H+ + UroporphyrinogenI => 4 CO2 + CoproporphyrinogenI in the cytosol. Uroporphyrinogen I carboxy-lyase (EC 4.1.1.37), encoded by NZ_CP004387_1_363109_364149. KEGG R04972; MetaNetX MNXR105141.